One subsystem of Lactobacillus coryniformis subsp. coryniformis KCTC 3167 = DSM 20001 (Tjmoutinho/Lactobacillus), a genome-scale metabolic model of Loigolactobacillus coryniformis subsp. coryniformis KCTC 3167 = DSM 20001: 21 reactions and 31 genes.
The model file names no subsystems; reactions are grouped by the subsystem or pathway that their identifiers have in BiGG, VMH, KEGG or MetaCyc, so a group may be only a fragment of its pathway.

1. ATP:L-aspartate 4-phosphotransferase, EC 2.7.2.4
   ATP + L-Aspartate <-> ADP + 4-Phospho-L-aspartate  (cytosol)
   Genes: 913848_._7_._peg_._1260 or 913848_._7_._peg_._486

2. L-Aspartate-4-semialdehyde:NADP+ oxidoreductase (phosphorylating), EC 1.2.1.11
   NADPH + H+ + 4-Phospho-L-aspartate -> NADP + Phosphate + L-Aspartate4-semialdehyde  (cytosol)
   Genes: 913848_._7_._peg_._1820 or 913848_._7_._peg_._1820

3. L-Homoserine:NAD+ oxidoreductase, EC 1.1.1.3
   NAD + L-Homoserine <-> NADH + H+ + L-Aspartate4-semialdehyde  (cytosol)
   Genes: 913848_._7_._peg_._2597 or 913848_._7_._peg_._2597

4. L-Homoserine:NADP+ oxidoreductase, EC 1.1.1.3
   NADP + L-Homoserine <-> NADPH + H+ + L-Aspartate4-semialdehyde  (cytosol)
   Genes: 913848_._7_._peg_._2597 or 913848_._7_._peg_._2597

5. ATP:(R)-glycerate 3-phosphotransferase, EC 2.7.1.31
   ATP + Glycerate <-> ADP + H+ + 3-Phosphoglycerate  (cytosol)
   Genes: (913848_._7_._peg_._1848 or 913848_._7_._peg_._2439) or (913848_._7_._peg_._2086 or 913848_._7_._peg_._813)

6. 3-Phospho-D-glycerate:NAD+ 2-oxidoreductase, EC 1.1.1.95
   NAD + 3-Phosphoglycerate <-> NADH + H+ + 3-Phosphonooxypyruvate  (cytosol)
   Genes: 913848_._7_._peg_._1358 or 913848_._7_._peg_._2325 or 913848_._7_._peg_._2514

7. 3-Phosphoserine:2-oxoglutarate aminotransferase, EC 2.6.1.52
   2-Oxoglutarate + phosphoserine <-> L-Glutamate + 3-Phosphonooxypyruvate  (cytosol)
   Genes: 913848_._7_._peg_._2515

8. D-Glycerate:NADP+ 2-oxidoreductase, EC 1.1.1.79, 1.1.1.81
   NADP + Glycerate <-> NADPH + H+ + Hydroxypyruvate  (cytosol)
   Genes: 913848_._7_._peg_._2408 or 913848_._7_._peg_._2408

9. D-Glycerate:NAD+ 2-oxidoreductase, EC 1.1.1.26, 1.1.1.29, 1.1.1.81
   NAD + Glycerate <-> NADH + H+ + Hydroxypyruvate  (cytosol)
   Genes: 913848_._7_._peg_._2408 or 913848_._7_._peg_._2408 or 913848_._7_._peg_._2408

10. ATP:L-homoserine O-phosphotransferase, EC 2.7.1.39
   ATP + L-Homoserine <-> ADP + H+ + O-Phospho-L-homoserine  (cytosol)
   Genes: 913848_._7_._peg_._1076 or 913848_._7_._peg_._2596

11. O-phospho-L-homoserine phosphate-lyase (adding water;L-threonine-forming), EC 4.2.3.1, 4.2.99.2
   H2O + O-Phospho-L-homoserine -> Phosphate + L-Threonine  (cytosol)
   Genes: 913848_._7_._peg_._243

12. L-threonine ammonia-lyase (2-oxobutanoate-forming), EC 4.3.1.19
   L-Threonine -> NH3 + 2-Oxobutyrate  (cytosol)
   Genes: 913848_._7_._peg_._2716

13. L-Arginine:glycine amidinotransferase, EC 2.1.4.1
   Glycine + L-Arginine <-> Ornithine + Glycocyamine  (cytosol)
   Genes: 913848_._7_._peg_._473 or 913848_._7_._peg_._564

14. rxn12191, EC 1.1.1.-, 1.1.1.1
   NADP + Choline <-> NADPH + H+ + Betaine aldehyde  (cytosol)
   Genes: 913848_._7_._peg_._1963 or 913848_._7_._peg_._228 or 913848_._7_._peg_._2433 or 913848_._7_._peg_._2435 or 913848_._7_._peg_._959

15. choline dehydrogenase, EC 1.1.1.1
   NAD + Choline <-> NADH + H+ + Betaine aldehyde  (cytosol)
   Genes: 913848_._7_._peg_._1963 or 913848_._7_._peg_._228 or 913848_._7_._peg_._2433 or 913848_._7_._peg_._2435 or 913848_._7_._peg_._959

16. L-cystathionine cysteine-lyase (deaminating; 2-oxobutanoate-forming), EC 4.4.1.1
   H2O + Cystathionine -> NH3 + L-Cysteine + 2-Oxobutyrate  (cytosol)
   Genes: 913848_._7_._peg_._811

17. L-serine hydro-lyase (adding hydrogen sulfide, L-cysteine-forming), EC 4.2.1.22
   L-Serine + H+ + H2S <-> H2O + L-Cysteine  (cytosol)
   Genes: 913848_._7_._peg_._812

18. L-serine ammonia-lyase, EC 4.2.1.13, 4.3.1.17, 4.3.1.19
   L-Serine -> NH3 + Pyruvate  (cytosol)
   Genes: 913848_._7_._peg_._2648 and 913848_._7_._peg_._2649

19. 5,10-Methylenetetrahydrofolate:glycine hydroxymethyltransferase, EC 2.1.2.1
   H2O + Glycine + 5-10-Methylenetetrahydrofolate <-> L-Serine + Tetrahydrofolate  (cytosol)
   Genes: 913848_._7_._peg_._1187

20. L-serine hydro-lyase [adding 1-C-(indol-3-yl)glycerol 3-phosphate; L-tryptophan and glyceraldehyde-3-phosphate-forming], EC 4.2.1.20
   L-Serine + Indoleglycerol phosphate -> H2O + L-Tryptophan + Glyceraldehyde3-phosphate  (cytosol)
   Genes: 913848_._7_._peg_._903

21. S-aminomethyldihydrolipoylprotein:(6S)-tetrahydrofolate aminomethyltransferase (ammonia-forming), EC 2.1.2.10
   Tetrahydrofolate + S-Aminomethyldihydrolipoylprotein -> NH3 + 5-10-Methylenetetrahydrofolate + Dihydrolipolprotein  (cytosol)
   Genes: 913848_._7_._peg_._1351

Genes: 913848_._7_._peg_._2648, 913848_._7_._peg_._2649, 913848_._7_._peg_._1260, 913848_._7_._peg_._486, 913848_._7_._peg_._1848, 913848_._7_._peg_._2439, 913848_._7_._peg_._2086, 913848_._7_._peg_._813, 913848_._7_._peg_._1187, 913848_._7_._peg_._2597, 913848_._7_._peg_._1820, 913848_._7_._peg_._2716, 913848_._7_._peg_._2408, 913848_._7_._peg_._1076, 913848_._7_._peg_._2596, 913848_._7_._peg_._473, 913848_._7_._peg_._564, 913848_._7_._peg_._1963, 913848_._7_._peg_._228, 913848_._7_._peg_._2433, 913848_._7_._peg_._2435, 913848_._7_._peg_._959, 913848_._7_._peg_._243, 913848_._7_._peg_._812, 913848_._7_._peg_._1358, 913848_._7_._peg_._2325, 913848_._7_._peg_._2514, 913848_._7_._peg_._1351, 913848_._7_._peg_._811, 913848_._7_._peg_._903, 913848_._7_._peg_._2515

Subsystem: Glycine, serine and threonine metabolism